One subsystem of AGORA2 Escherichia coli KTE160, a genome-scale metabolic model of Escherichia coli KTE160, version 2.01: 13 reactions and 11 genes.

1. ATP:Pantothenate 4-Phosphotransferase, EC 2.7.1.33
   ATP + pantetheine ⇌ ADP + H+ + Pantetheine 4-phosphate  (cytosol)
   Genes: 1169395.3.4260_7.peg

2. Phosphopantetheine Adenylyltransferase (Ec 2.7.7.3)
   ATP + H+ + Pantetheine 4-phosphate → Dephospho-CoA + Diphosphate  (cytosol)
   Genes: 1169395.3.3883_15.peg

3. Dephospho Coenzyme A Kinase, EC 2.7.1.24
   ATP + Dephospho-CoA → ADP + CoA + H+  (cytosol)
   Genes: 1169395.3.201_12.peg

4. 2 dehydropantoate formaldehyde lyase 3 methyl 2 oxobutanoate forming
   2-Dehydropantoate ⇌ 3-methyl-2-oxobutanoate + formaldehyde  (cytosol)
   Genes: WKE_RS02575

5. 3-methyl-2-oxobutanoate hydroxymethyltransferase, EC 2.1.2.11
   3-methyl-2-oxobutanoate + H2O + 5,10-Methylenetetrahydrofolate → 2-Dehydropantoate + 5,6,7,8-Tetrahydrofolate  (cytosol)
   Genes: 1169395.3.236.peg

6. 2-dehydropantoate 2-reductase, EC 1.1.1.169
   2-Dehydropantoate + H+ + NADPH → NADP+ + (R)-Pantoate  (cytosol)
   Genes: 1169395.3.499.peg

7. pantothenate synthase, EC 6.3.2.1
   beta-alanine + ATP + (R)-Pantoate → AMP + H+ + (R)-Pantothenate + Diphosphate  (cytosol)
   Genes: 1169395.3.235.peg

8. Pantothenate Kinase, EC 2.7.1.33
   ATP + (R)-Pantothenate → D-4-Phosphopantothenate + ADP + H+  (cytosol)
   Genes: 1169395.3.4260_7.peg

9. Phosphopantothenate-Cysteine Ligase, EC 6.3.2.-, 6.3.2.5
   D-4-Phosphopantothenate + ATP + L-cysteine → N-((R)-4-Phosphopantothenoyl)-L-cysteine + AMP + H+ + Diphosphate  (cytosol)
   Genes: WKE_RS04570

10. Phosphopantothenoylcysteine Decarboxylase, EC 4.1.1.36
   N-((R)-4-Phosphopantothenoyl)-L-cysteine + H+ → CO2 + Pantetheine 4-phosphate  (cytosol)
   Genes: 1169395.3.3888.peg

11. (R)-4-Phosphopantothenate:L-Cysteine Ligase Ec:6.3.2.5
   D-4-Phosphopantothenate + CTP + L-cysteine → N-((R)-4-Phosphopantothenoyl)-L-cysteine + CMP + H+ + Diphosphate  (cytosol)
   Genes: 1169395.3.3888.peg

12. acyl-carrier protein synthase, EC 2.7.8.7
   apoprotein + CoA → acyl carrier protein + H+ + adenosine 3,5-bismonophosphate(4-)  (cytosol)
   Genes: WKE_RS10150

13. [acyl-carrier-protein] phosphodiesterase, EC 3.1.4.14
   acyl carrier protein + H2O → apoprotein + H+ + Pantetheine 4-phosphate  (cytosol)
   Genes: WKE_RS20640

Subsystem: CoA synthesis